AGORA2 Bacillus mycoides CER057: Methionine and cysteine metabolism
Organism: Bacillus mycoides CER057
38 reactions and 76 genes.

1. 2-Hydroxy-3-keto-5-methylthiopentenyl-1-phosphate isomerase, EC 5.3.2.5
   2-Hydroxy-3-keto-5-methylthiopentenyl-1-phosphate => 2,3-diketo-5-methylthio-1-phosphopentane  (cytosol)
   Genes: WP_002128924.1 or IEW_RS19075

2. Acireductone Synthase (Homo Sapiens)
   2,3-diketo-5-methylthio-1-phosphopentane + H2O => 1,2-Dihydroxy-5-(Methylthio)Pent-1-En-3-One + H+ + phosphate  (cytosol)
   Genes: IEW_RS19080 or WP_002128925.1

3. Acireductone Dixoygenase 1 (Homo Sapiens)
   1,2-Dihydroxy-5-(Methylthio)Pent-1-En-3-One + O2 => 2-keto-4-methylthiobutyrate + Formate + H+  (cytosol)
   Genes: IEW_RS19090

4. 2-keto-4-methylthiobutyrate transamination, EC 2.6.1.5, 2.6.1.57
   2-keto-4-methylthiobutyrate + L-glutamate => 2-Oxoglutarate + L-methionine  (cytosol)
   Genes: IEW_RS19070

5. Methionine Adenosyltransferase, EC 2.5.1.6
   ATP + H2O + L-methionine => S-Adenosyl-L-methionine + phosphate + Diphosphate  (cytosol)
   Genes: IEW_RS22600

6. Methyltransferase, EC 2.1.1.-
   5 Methyltetrahydropteroyltri L glutamate + S-Adenosyl-L-homocysteine + H+ <=> S-Adenosyl-L-methionine + Tetrahydropteroyltri L glutamate  (cytosol)
   Genes: IEW_RS18900 or WP_002014819.1

7. S-Adenosyl-L-methionine DNA cytosine-5--methyltransferase
   S-Adenosyl-L-methionine + DNA cytosine => S-Adenosyl-L-homocysteine + DNA 5-methylcytosine + H+  (cytosol)
   Genes: IEW_RS20740

8. Adenosylhomocysteinase, EC 3.3.1.1
   S-Adenosyl-L-homocysteine + H2O <=> Adenosine + L-homocysteine  (cytosol)
   Genes: IEW_RS07220 or WP_033707919.1 or IEW_RS13490 or WP_002124889.1 or WP_002126225.1 or WP_002127870.1 or WP_002130738.1 or IEW_RS13495 or WP_002012770.1 or WP_002126514.1 or IEW_RS24240 or IEW_RS01180 or IEW_RS20190 or WP_002127214.1

9. O-Acetyl-L-homoserine acetate-lyase, EC 2.5.1.49
   O-Acetyl-L-homoserine + Reduced thioredoxin + thiosulfate(2-) <=> Acetate + H+ + L-homocysteine + Sulfite + Oxidized thioredoxin  (cytosol)
   Genes: IEW_RS25715 or IEW_RS20180

10. cysteine synthase (Thiosulfate), EC 2.5.1.47
   O-Acetyl-L-serine + Reduced thioredoxin + thiosulfate(2-) <=> Acetate + L-cysteine + H+ + Sulfite + Oxidized thioredoxin  (cytosol)
   Genes: IEW_RS08185 or IEW_RS26510 or WP_002129198.1

11. Cysteine Desulfhydrase, EC 4.4.1.1
   L-cysteine + H2O => Hydrogen sulfide + Ammonium + Pyruvate  (cytosol)
   Genes: IEW_RS20725 or (WP_002089285.1 or WP_002129107.1 or WP_002067265.1 or IEW_RS23350 or IEW_RS20185)

12. O-acetylhomoserine (thiol)-lyase, EC 2.5.1.49
   O-Acetyl-L-homoserine + Hydrogen sulfide => Acetate + H+ + L-homocysteine  (cytosol)
   Genes: 1053198.3.5284.peg

13. Cystathionine Beta-Synthase, EC 4.2.1.22
   L-homocysteine + L-serine => L-cystathionine + H2O  (cytosol)
   Genes: 1053198.3.1663_5.peg or 1053198.3.4272_8.peg or 1053198.3.5435_5.peg

14. Cystathionine G-Lyase, EC 4.4.1.1
   L-cystathionine + H2O => 2-Oxobutanoate + L-cysteine + Ammonium  (cytosol)
   Genes: IEW_RS20725

15. O-Acetyl-L-homoserine succinate-lyase (adding cysteine), EC 2.5.1.48
   O-Acetyl-L-homoserine + L-cysteine => Acetate + L-cystathionine + H+  (cytosol)
   Genes: 1053198.3.4155.peg

16. cystathionine b-lyase, EC 4.4.1.8
   L-cystathionine + H2O => L-homocysteine + Ammonium + Pyruvate  (cytosol)
   Genes: 1053198.3.4156_18.peg

17. Methionine Synthase, EC 2.1.1.13
   5-Methyltetrahydrofolate + L-homocysteine => H+ + L-methionine + 5,6,7,8-Tetrahydrofolate  (cytosol)
   Genes: 1053198.3.4153.peg

18. methionine g lyase, EC 4.4.1.11
   H2O + L-methionine => 2-Oxobutanoate + Methanethiol + Ammonium  (cytosol)
   Genes: WP_001046627.1

19. L-methionine methanethiol-lyase
   L-methionine <=> 2-Aminobut-2-enoate + Methanethiol  (cytosol)
   Genes: WP_001046627.1

20. L-methionine-S-oxide reductase, reversible, EC 1.8.4.13, 1.8.4.14
   L-Methionine Sulfoxide + Reduced thioredoxin <=> H2O + L-methionine + Oxidized thioredoxin  (cytosol)
   Genes: IEW_RS08230 or IEW_RS25870

21. 5 methyltetrahydropteroyltriglutamate homocysteine S methyltransferase, EC 2.1.1.14
   5 Methyltetrahydropteroyltri L glutamate + L-homocysteine => L-methionine + Tetrahydropteroyltri L glutamate  (cytosol)
   Genes: 1053198.3.3893_18.peg

22. 3-sulfolactate bisulfite-lyase
   3-Sulfolactate <=> H+ + Pyruvate + Sulfite  (cytosol)
   Genes: IEW_RS03430 or IEW_RS13745 or IEW_RS24800 or IEW_RS14270 or WP_002125437.1

23. 3-Mercaptopyruvate:Cyanide Sulfurtransferase, EC 2.8.1.2
   3-mercaptopyruvate + Sulfite => Pyruvate + thiosulfate(2-)  (cytosol)
   Genes: IEW_RS19470

24. O-succinylhomoserine lyase reversible, EC 4.2.99.9
   L-cysteine + O-Succinyl-L-homoserine <=> L-cystathionine + H+ + Succinate  (cytosol)
   Genes: WP_002067146.1 or IEW_RS20180

25. cysteine synthase, EC 2.5.1.47
   O-Acetyl-L-serine + Hydrogen sulfide => Acetate + L-cysteine + H+  (cytosol)
   Genes: 1053198.3.1663_5.peg or 1053198.3.4272_8.peg or 1053198.3.5435_5.peg

26. O-succinylhomoserine lyase (H2S), irreversible, EC 4.2.99.9
   Hydrogen sulfide + O-Succinyl-L-homoserine => H+ + L-homocysteine + Succinate  (cytosol)
   Genes: IEW_RS25715

27. S-adenosylhomocysteine nucleosidase reversible, EC 3.2.2.9
   S-Adenosyl-L-homocysteine + H2O <=> Adenine + S-Ribosyl-L-homocysteine  (cytosol)
   Genes: (IEW_RS13055 or WP_002128267.1 or IEW_RS11655 or IEW_RS13050 or IEW_RS20735) and (IEW_RS13055 or WP_002127507.1 or IEW_RS11655 or IEW_RS20735 or IEW_RS13050)

28. S-ribosylhomocysteine cleavage enzyme, EC 4.4.1.21
   S-Ribosyl-L-homocysteine => 4,5-dihydroxy-2,3-pentanedione + L-homocysteine  (cytosol)
   Genes: WP_001141371.1 or IEW_RS22785

29. S-adenosyl-L-methionine:(S)-corytuberine N-methyltransferase
   S-Adenosyl-L-methionine + (S)-Corytuberine <=> S-Adenosyl-L-homocysteine + Magnoflorine  (cytosol)
   Genes: IEW_RS05265 or WP_002125958.1

30. S-adenosyl-L-methionine:S-adenosyl-L-methionine 3-amino-3-carboxypropyltransferase
   3 S-Adenosyl-L-methionine <=> 3 5-Methylthioadenosine + 4 H+ + Nicotianamine  (cytosol)
   Genes: IEW_RS26510 or IEW_RS08185 or WP_002129198.1

31. homoserine O-trans-acetylase, EC 2.3.1.31
   Acetyl-CoA + L-homoserine <=> O-Acetyl-L-homoserine + CoA  (cytosol)
   Genes: 1053198.3.4622.peg

32. homoserine O-succinyltransferase, EC 2.3.1.46
   L-homoserine + Succinyl-CoA => CoA + O-Succinyl-L-homoserine  (cytosol)
   Genes: 1053198.3.5283.peg

33. O-succinylhomoserine lyase (elimination)
   H2O + O-Succinyl-L-homoserine => 2-Oxobutanoate + H+ + Ammonium + Succinate  (cytosol)
   Genes: WP_002067146.1 or IEW_RS20180

34. 3-Mercaptolactate:NAD+ Oxidoreductase, EC 1.1.1.27
   3-Mercaptolactate + NAD+ <=> H+ + 3-mercaptopyruvate + NADH  (cytosol)
   Genes: WP_002012312.1 or IEW_RS08605 or IEW_RS23180 or WP_002129674.1

35. 3-Mercaptopyruvate Sulfurtransferase, EC 2.8.1.2
   hydrogen cyanide + 3-mercaptopyruvate => H+ + Pyruvate + thiocyanate  (cytosol)
   Genes: IEW_RS19470

36. RE3009C
   Phosphoadenosine phosphosulfate + Reduced thioredoxin => 2 H+ + adenosine 3,5-bismonophosphate(4-) + Sulfite + Oxidized thioredoxin  (cytosol)
   Genes: IEW_RS06440 and IEW_RS06440

37. Serine acetyltransferase (EC 2.3.1.30)
   Acetyl-CoA + L-serine => O-Acetyl-L-serine + CoA  (cytosol)
   Genes: 1053198.3.11_1.peg or 1053198.3.3870_3.peg

38. L-Serine Ammonia-Lyase Ec:4.3.1.17
   L-serine => Ammonium + Pyruvate  (cytosol)
   Genes: (IEW_RS14395 or IEW_RS19585) and (IEW_RS14390 or IEW_RS19580)